One subsystem of EMBL GEMs Actinomyces timonensis DSM 23838 7400942, a genome-scale metabolic model of Actinomyces timonensis DSM 23838 7400942: 9 reactions and 8 genes.
The model file names no subsystems; reactions are grouped by the subsystem or pathway that their identifiers have in BiGG, VMH, KEGG or MetaCyc, so a group may be only a fragment of its pathway.

reaction | equation | compartment | EC | gene rule | PMID
Acetate kinase | Acetate + ATP <=> Acetyl phosphate + ADP | cytosol | 2.7.2.15 | WP_017177259.1 or WP_017178553.1 | -
Phosphotransacetylase | Acetyl-CoA + Phosphate <=> Acetyl phosphate + CoA | cytosol | 2.3.1.8 | WP_017177258.1 | -
Alcohol dehydrogenase (ethanol) | Ethanol + NAD+ <=> Acetaldehyde + H+ + NADH | cytosol | 1.1.1.71 | WP_017177230.1 | -
Aldose reductase (acetol) | Acetol + H+ + NADPH => (S)-Propane-1,2-diol + NADP+ | cytosol | - | - | -
D-Lactaldehyde NAD+ oxidoreductase (glutathione-formylating) | Reduced glutathione + D-Lactaldehyde + NAD+ <=> H+ + (R)-S-Lactoylglutathione + NADH | cytosol | - | WP_017177230.1 | -
Pyruvate formate lyase | CoA + Pyruvate => Acetyl-CoA + Formate | cytosol | 2.3.1.54 | WP_017178724.1 or (WP_017178724.1 and WP_026048844.1) | -
Pyruvate flavodoxin oxidoreductase | CoA + H+ + Pyruvate + Flavodoxin (oxidized) - obsolete => Acetyl-CoA + CO2 + Flavodoxin (reduced) - obsolete | cytosol | 1.2.7.-, 1.2.7.1 | WP_017177635.1 and WP_017178883.1 | -
Pyruvate Oxidase (2) | H+ + H2O + 1.5 O2 + Phosphate + Pyruvate => Acetyl phosphate + CO2 + 2 Hydrogen peroxide | cytosol | - | - | -
Pyruvate decarboxylase | H+ + Pyruvate => Acetaldehyde + CO2 | cytosol | 4.1.1.1 | WP_017177230.1 | -

Genes: WP_017177259.1, WP_017178553.1, WP_017177230.1, WP_017178724.1, WP_026048844.1, WP_017177635.1, WP_017178883.1, WP_017177258.1

Subsystem: Pyruvate metabolism